585531.7 (emmamglass/ProbioticsAndWomensHealth): genome-scale metabolic model of Aeromicrobium marinum DSM 15272
File 585531.7.sbml in the GitHub repository emmamglass/ProbioticsAndWomensHealth.

The model has 1293 reactions, 1463 metabolites and 1143 genes. Metabolites by compartment: cytosol 1414, extracellular 49.
The model file names no subsystems; reactions are grouped by the subsystem or pathway that their identifiers have in BiGG, VMH, KEGG or MetaCyc, so a group may be only a fragment of its pathway.

Subsystems (reactions, genes):
- Reactions with no subsystem: 101, 131
- Purine metabolism: 83, 109
- Pyrimidine metabolism: 68, 61
- Exchange and demand reactions: 50, 0
- Transport: 42, 0
- Porphyrin and chlorophyll metabolism: 34, 44
- Fatty acid biosynthesis: 33, 49
- Arginine and proline metabolism: 29, 40
- Glycolysis / Gluconeogenesis: 27, 43
- Glycine, serine and threonine metabolism: 25, 38
- Ubiquinone and other terpenoid-quinone biosynthesis: 22, 29
- Cysteine and methionine metabolism: 21, 31
- Phenylalanine metabolism: 21, 50
- Valine, leucine and isoleucine degradation: 20, 46
- Metabolism of xenobiotics by cytochrome P450: 20, 6
- Fatty acid elongation: 20, 29
- Nicotinate and nicotinamide metabolism: 19, 27
- Glycerophospholipid metabolism: 17, 22
- Alanine, aspartate and glutamate metabolism: 17, 31
- Valine, leucine and isoleucine biosynthesis: 17, 11
- Tryptophan metabolism: 16, 18
- Steroid hormone biosynthesis: 15, 9
- Phenylalanine, tyrosine and tryptophan biosynthesis: 15, 18
- Pentose phosphate pathway: 15, 20
- Folate biosynthesis: 14, 17
- Benzoate degradation: 14, 26
- One carbon pool by folate: 14, 12
- Histidine metabolism: 13, 18
- Pantothenate and CoA biosynthesis: 13, 16
- Methane metabolism: 13, 17
- Amino sugar and nucleotide sugar metabolism: 13, 10
- Vitamin B6 metabolism: 13, 9
- Lysine biosynthesis: 12, 22
- Terpenoid backbone biosynthesis: 12, 10
- Fatty Acid Degradation: 12, 54
- Tyrosine metabolism: 12, 9
- Citrate cycle (TCA cycle): 12, 15
- Glyoxylate and dicarboxylate metabolism: 12, 24
- Starch and sucrose metabolism: 11, 13
- Steroid biosynthesis: 11, 2
- Aminobenzoate degradation: 10, 14
- Drug metabolism - other enzymes: 10, 13
- Limonene and pinene degradation: 10, 21
- Sulfur metabolism: 10, 15
- Chlorocyclohexane and chlorobenzene degradation: 10, 6
- Glutathione metabolism: 9, 17
- Fructose and mannose metabolism: 9, 12
- Riboflavin metabolism: 9, 11
- Pyruvate metabolism: 8, 18
- Glycerolipid metabolism: 8, 28
- Chloroalkane and chloroalkene degradation: 8, 11
- Galactose metabolism: 8, 12
- Drug metabolism - cytochrome P450: 7, 8
- Geraniol degradation: 7, 14
- Ascorbate and aldarate metabolism: 7, 4
- Butanoate metabolism: 7, 11
- Fluorobenzoate degradation: 7, 2
- Streptomycin biosynthesis: 6, 11
- alpha-Linolenic acid metabolism: 6, 3
- Peptidoglycan biosynthesis: 6, 9
- Selenocompound metabolism: 6, 30
- Arachidonic acid metabolism: 6, 2
- Steroid degradation: 6, 16
- Caprolactam degradation: 6, 17
- Carotenoid biosynthesis: 6, 3
- Glucosinolate biosynthesis: 6, 1
- beta-Alanine metabolism: 5, 25
- Biosynthesis of unsaturated fatty acids: 5, 22
- Thiamine metabolism: 5, 6
- Naphthalene degradation: 5, 4
- Primary bile acid biosynthesis: 5, 2
- Xylene degradation: 5, 2
- Nitrogen metabolism: 4, 12
- D-Glutamine and D-glutamate metabolism: 4, 5
- Lysine degradation: 4, 11
- Biosynthesis of 12-, 14- and 16-membered macrolides: 4, 2
- Toluene degradation: 4, 2
- fatty acid beta-oxidation II (peroxisome): 3, 19
- Pentose and glucuronate interconversions: 3, 4
- Biotin metabolism: 3, 2
- Styrene degradation: 3, 8
- Nitrotoluene degradation: 3, 2
- Monoterpenoid biosynthesis: 3, 1
- Cyanoamino acid metabolism: 3, 4
- Lipopolysaccharide biosynthesis: 3, 3
- Retinol metabolism: 3, 5
- D-Arginine and D-ornithine metabolism: 3, 4
- phytyl diphosphate biosynthesis: 3, 1
- Propanoate metabolism: 3, 3
- Polycyclic aromatic hydrocarbon degradation: 3, 3
- molybdenum cofactor biosynthesis: 2, 8
- Inositol phosphate metabolism: 2, 2
- Synthesis and degradation of ketone bodies: 2, 2
- D-Alanine metabolism: 2, 3
- Sphingolipid metabolism: 2, 3
- Penicillin and cephalosporin biosynthesis: 2, 5
- C5-Branched dibasic acid metabolism: 2, 3
- Phosphonate and phosphinate metabolism: 2, 2
- Carbon fixation in photosynthetic organisms: 2, 2
- Phenylpropanoid biosynthesis: 2, 2
- Biosynthesis of type II polyketide products: 2, 2
- Aminoacyl-tRNA biosynthesis: 2, 3
- N-Glycan biosynthesis: 2, 4
- capsaicin biosynthesis: 2, 0
- cyanate degradation: 1, 2
- enterobacterial common antigen biosynthesis: 1, 1
- pyruvate fermentation to acetate and lactate I: 1, 10
- superpathway of cytosolic glycolysis (plants), pyruvate dehydrogenase and TCA cycle: 1, 6
- Taurine and hypotaurine metabolism: 1, 3
- acetyl-CoA fermentation to butanoate II: 1, 2
- Bisphenol degradation: 1, 1
- Ether lipid metabolism: 1, 1
- unsaturated, even numbered fatty acid beta-oxidation: 1, 10
- Carbon fixation pathways in prokaryotes: 1, 3
- Lipoic acid metabolism: 1, 2
- methanol oxidation to carbon dioxide: 1, 2
- Polyketide sugar unit biosynthesis: 1, 1
- beta-alanine biosynthesis II: 1, 2
- phenazine-1-carboxylate biosynthesis: 1, 1
- Ethylbenzene degradation: 1, 1
- Biosynthesis of vancomycin group antibiotics: 1, 1
- bile acid 7alpha-dehydroxylation: 1, 1
- citrate lyase activation: 1, 1
- Biosynthesis of ansamycins: 1, 1
- Butirosin and neomycin biosynthesis: 1, 2
- glycerol degradation V: 1, 1
- Clavulanic acid biosynthesis: 1, 1
- superpathway of seleno-compound metabolism: 1, 2
- Dioxin degradation: 1, 1
- superpathway of phospholipid biosynthesis I (bacteria): 1, 0
- L-lysine biosynthesis I: 1, 0
- L-methionine biosynthesis IV (archaea): 1, 0
- iron reduction and absorption: 1, 0
- nitrogen fixation I (ferredoxin): 1, 0

Biomass reaction Biomass Reaction: 0.4 Protein biosynthesis + 0.15 RNA transcription + 0.05 DNA replication + 0.05 Lipid + 0.2 Cofactor Pool + 20 H2O + 20 ATP => Biomass + 20 ADP + 20 Phosphate